One subsystem of EMBL GEMs Acutalibacter muris KB18, a genome-scale metabolic model of Acutalibacter muris KB18: 8 reactions and 11 genes.
The model file names no subsystems; reactions are grouped by the subsystem or pathway that their identifiers have in BiGG, VMH, KEGG or MetaCyc, so a group may be only a fragment of its pathway.

reaction | equation | compartment | EC | gene rule | PMID
Glycerate kinase | ATP + (R)-Glycerate → D-Glycerate 2-phosphate + ADP + H+ | cytosol | 2.7.1.31 | WP_066533658.1 | -
Phosphoglycerate dehydrogenase | 3-Phospho-D-glycerate + NAD+ → 3-Phosphohydroxypyruvate + H+ + NADH | cytosol | 1.1.1.95 | WP_066533619.1 or WP_066539412.1 | -
Phosphoserine transaminase | 3-Phosphohydroxypyruvate + L-Glutamate → 2-Oxoglutarate + O-Phospho-L-serine | cytosol | 2.6.1.52 | WP_066539414.1 | -
Phosphoserine phosphatase (L-serine) | H2O + O-Phospho-L-serine → Phosphate + L-Serine | cytosol | 3.1.3.3 | WP_066536992.1 | -
Glycine hydroxymethyltransferase, reversible | L-Serine + 5,6,7,8-Tetrahydrofolate ⇌ Glycine + H2O + 5,10-Methylenetetrahydrofolate | cytosol | 2.1.2.1 | WP_066535077.1 | -
Glycine C-acetyltransferase | Acetyl-CoA + Glycine ⇌ L-2-Amino-3-oxobutanoate + CoA | cytosol | 2.3.1.37 | WP_066534205.1 | -
L-serine deaminase | L-Serine → Ammonium + Pyruvate | cytosol | 4.3.1.19 | WP_066535106.1 or WP_066537666.1 | -
L-threonine dehydrogenase | NAD+ + L-Threonine → L-2-Amino-3-oxobutanoate + H+ + NADH | cytosol | 1.1.1.103 | WP_066534204.1 or WP_066535052.1 | -

Subsystem: Glycine and Serine Metabolism